Cardiolipin Biosynthesis CL(18:1(11Z)/18:1(9Z)/20:4(5Z,8Z,11Z,14Z)/16:1(9Z)) (SMP0094103, PW095124)

Organism: Rattus norvegicus
Category: Metabolic

Summary
Cardiolipin (CL) is an important component of the inner mitochondrial membrane where it constitutes about 20% of the total lipid composition. It is essential for the optimal function of numerous enzymes that are involved in mitochondrial energy metabolism (Wikipedia). Cardiolipin biosynthesis occurs mainly in the mitochondria, but there also exists an alternative synthesis route for CDP-diacylglycerol that takes place in the endoplasmic reticulum. This second route may supplement this pathway. All membrane-localized enzymes are coloured dark green in the image. First, dihydroxyacetone phosphate (or glycerone phosphate) from glycolysis is used by the cytosolic enzyme glycerol-3-phosphate dehydrogenase [NAD(+)] to synthesize sn-glycerol 3-phosphate. Second, the mitochondrial outer membrane enzyme glycerol-3-phosphate acyltransferase esterifies an acyl-group to the sn-1 position of sn-glycerol 3-phosphate to form 1-acyl-sn-glycerol 3-phosphate (lysophosphatidic acid or LPA). Third, the enzyme 1-acyl-sn-glycerol-3-phosphate acyltransferase converts LPA into phosphatidic acid (PA or 1,2-diacyl-sn-glycerol 3-phosphate) by esterifying an acyl-group to the sn-2 position of the glycerol backbone. PA is then transferred to the inner mitochondrial membrane to continue cardiolipin synthesis. Fourth, magnesium-dependent phosphatidate cytidylyltransferase catalyzes the conversion of PA into CDP-diacylglycerol. Fifth, CDP-diacylglycerol--glycerol-3-phosphate 3-phosphatidyltransferase synthesizes phosphatidylglycerophosphate (PGP). Sixth, phosphatidylglycerophosphatase and protein-tyrosine phosphatase dephosphorylates PGP to form phosphatidylglycerol (PG). Last, cardiolipin synthase catalyzes the synthesis of cardiolipin by transferring a phosphatidyl group from a second CDP-diacylglycerol to PG. It requires a divalent metal cation cofactor.

Reactions
1. NADH + Dihydroxyacetone phosphate + Hydrogen Ion => NAD + Glycerol 3-phosphate; enzyme: Glycerol-3-phosphate dehydrogenase [NAD(+)], cytoplasmic (Gpd1l)
2. Glycerol 3-phosphate + cis-Vaccenoyl-CoA => Coenzyme A + LPA(18:1(11Z)/0:0); enzyme: Glycerol-3-phosphate acyltransferase 2, mitochondrial (Gpat2)
3. Oleoyl-CoA + LPA(18:1(11Z)/0:0) => Coenzyme A + PA(18:1(11Z)/18:1(9Z)); enzyme: 1-acylglycerol-3-phosphate O-acyltransferase 1
4. Transport: PA(18:1(11Z)/18:1(9Z)) [Mitochondrial Outer Membrane] => PA(18:1(11Z)/18:1(9Z)) [Mitochondrial Inner Membrane]
5. Cytidine triphosphate + PA(18:1(11Z)/18:1(9Z)) => CDP-DG(18:1(11Z)/18:1(9Z)) + Pyrophosphate; enzyme: Phosphatidate cytidylyltransferase (Cds2); EC 2.7.7.41
6. CDP-DG(18:1(11Z)/18:1(9Z)) + Glycerol 3-phosphate => Cytidine monophosphate + PGP(18:1(11Z)/18:1(9Z)); enzyme: CDP-diacylglycerol--glycerol-3-phosphate 3-phosphatidyltransferase (Pgs1); EC 2.7.8.5
7. PGP(18:1(11Z)/18:1(9Z)) + Water => PG(18:1(11Z)/18:1(9Z)) + Phosphate; enzyme: Phosphatidylglycerophosphatase and protein-tyrosine phosphatase 1 (Ptpmt1)
8. PG(18:1(11Z)/18:1(9Z)) + CDP-DG(20:4(5Z,8Z,11Z,14Z)/16:1(9Z)) => Cytidine monophosphate + CL(18:1(11Z)/18:1(9Z)/20:4(5Z,8Z,11Z,14Z)/16:1(9Z)); enzyme: Cardiolipin synthase (CMP-forming) (Crls1)

Linked pathways
Glycolysis via Dihydroxyacetone phosphate

Proteins
Phosphatidate cytidylyltransferase (Cds2, G3V8W2); Phosphatidylglycerophosphatase and protein-tyrosine phosphatase 1 (Ptpmt1, G3V7B6); CDP-diacylglycerol--glycerol-3-phosphate 3-phosphatidyltransferase (Pgs1, D4A5W8); Cardiolipin synthase (CMP-forming) (Crls1, Q5U2V5); Glycerol-3-phosphate dehydrogenase [NAD(+)] (Gpd1l, D3ZAP9); Glycerol-3-phosphate acyltransferase 2, mitochondrial (Gpat2, D3ZI76); 1-acylglycerol-3-phosphate O-acyltransferase 1

Metabolites
CDP-DG(18:1(11Z)/18:1(9Z)); CDP-DG(20:4(5Z,8Z,11Z,14Z)/16:1(9Z)); CL(18:1(11Z)/18:1(9Z)/20:4(5Z,8Z,11Z,14Z)/16:1(9Z)); Coenzyme A; Cytidine monophosphate; Cytidine triphosphate; Dihydroxyacetone phosphate; Glycerol 3-phosphate; Hydrogen Ion; LPA(18:1(11Z)/0:0); NAD; NADH; Oleoyl-CoA; PA(18:1(11Z)/18:1(9Z)); PG(18:1(11Z)/18:1(9Z)); PGP(18:1(11Z)/18:1(9Z)); Phosphate; Pyrophosphate; Water; cis-Vaccenoyl-CoA